One subsystem of AGORA2 Escherichia coli DEC11A, a genome-scale metabolic model of Escherichia coli DEC11A, version 2.01: 16 reactions and 31 genes.

1. ADP:alpha-D-aldose-1-phosphate adenylyltransferase
   ADP + beta-L-Aldose 1-phosphate <=> ADP-aldose + phosphate  (cytosol)
   Genes: WP_001090383.1

2. Amide hydrolase
   Amide + H2O <=> R total + Ammonium  (cytosol)
   Genes: WP_001298964.1 or BE91_RS02960

3. cyclic 2,3-diphosphoglycerate synthase
   2,3-bisphosphonato-D-glycerate(5-) + ATP + H+ <=> ADP + Cyclic 2,3-bisphospho-D-glycerate + phosphate  (cytosol)
   Genes: BE91_RS09555 or WP_001219242.1

4. D-Glyceraldehyde 3-phosphate phosphatase
   L-arginine + Glyceraldehyde 3-phosphate <=> H+ + L-N2-(2-Carboxyethyl)arginine + phosphate  (cytosol)
   Genes: BE91_RS06720 or WP_000357258.1

5. Carboxylic Acid Dissociation, EC 4.2.1.1
   CO2 + H2O <=> H+ + Bicarbonate  (cytosol)
   Genes: BE91_RS00110 or WP_000651599.1 or WP_000658652.1 or BE91_RS22930
   MetaNetX MNXR2856

6. Peptidylproline Cis-Trans-Isomerase, EC 5.2.1.8
   Peptidylproline-(Omega=0) <=> Peptidylproline-(Omega=180)  (cytosol)
   Genes: WP_000861334.1 or WP_000969363.1
   Rhea 16240; KEGG R04273

7. Aminoacyl-tRNA Aminoacylhydrolase, EC 3.1.1.29
   N-Substituted-Aminoacyl-tRNA + H2O => N-Substituted-Amino-Acid + tRNA  (cytosol)
   Genes: BE91_RS03650
   Rhea 54451; KEGG R04238

8. S-Adenosyl-L-Methionine:2- (3-Carboxy-3-Aminopropyl)-L-Histidine Methyltransferase, EC 2.1.1.98
   Peptide-2-[3-Carboxy-3-(Methylammonio)Propyl]-L-Histidine + S-Adenosyl-L-homocysteine + H+ <=> Peptide-2-(3-Carboxy-3-Aminopropyl)-L-Histidine + S-Adenosyl-L-methionine  (cytosol)
   Genes: WP_000068701.1
   Rhea 36422; KEGG R04481

9. alcohol:NAD+ oxidoreductase
   2-Hydroxymethylnaphthalene + NAD+ <=> 2-Naphthaldehyde + H+ + NADH  (cytosol)
   Genes: WP_000855625.1 or WP_000737339.1 or BE91_RS22990 or BE91_RS15995 or BE91_RS04780 or BE91_RS17340 or BE91_RS01380 or WP_001434662.1

10. alcohol:NAD+ oxidoreductase
   1-Hydroxymethylnaphthalene + NAD+ <=> 1-Naphthaldehyde + H+ + NADH  (cytosol)
   Genes: BE91_RS22990 or WP_000855625.1 or WP_000737339.1 or BE91_RS01380 or WP_001434662.1 or BE91_RS17340 or BE91_RS15995 or BE91_RS04780

11. Orthophosphoric-monoester phosphohydrolase (alkaline optimum)
   H2O + Phosphate monoester <=> H+ + alcohol + phosphate  (cytosol)
   Genes: WP_000114234.1

12. NAD+:peptide-diphthamide N-(ADP-D-ribosyl)transferase
   NAD+ + Peptide diphthamide <=> H+ + Nicotinamide + Peptide N-(ADP-D-ribosyl)diphthamide  (cytosol)
   Genes: BE91_RS00800 or WP_000477808.1

13. primary_alcohol:NAD+ oxidoreductase
   Primary alcohol + NAD+ <=> Aldehyde + H+ + NADH  (cytosol)
   Genes: BE91_RS15995 or BE91_RS04780 or BE91_RS17340 or BE91_RS01380 or WP_001434662.1 or WP_000855625.1 or WP_000737339.1 or BE91_RS22990

14. [Acetyl-CoA carboxylase] phosphate phosphohydrolase
   [Acetyl-CoA carboxylase] phosphate + H2O <=> [Acetyl-CoA carboxylase] + H+ + phosphate  (cytosol)
   Genes: WP_000482901.1 or WP_000057871.1

15. Peroxidase (Multiple Substrates), EC 1.11.1.21, 1.11.1.6, 1.11.1.7
   Hydrogen peroxide + methanol => formaldehyde + 2 H2O  (cytosol)
   Genes: (BE91_RS03030 or BE91_RS14795) or (BE91_RS03030 or WP_001199172.1)
   Rhea 30694; KEGG R00602; MetaNetX MNXR103159

16. Secondary_alcohol:NAD+ oxidoreductase
   Secondary alcohol + NAD+ <=> H+ + Ketone + NADH  (cytosol)
   Genes: BE91_RS15995 or BE91_RS04780 or BE91_RS01380 or WP_001434662.1 or BE91_RS17340 or WP_000737339.1 or WP_000855625.1 or BE91_RS22990

Genes: WP_001090383.1, WP_001298964.1, BE91_RS02960, BE91_RS09555, WP_001219242.1, BE91_RS06720, WP_000357258.1, BE91_RS00110, WP_000651599.1, WP_000658652.1, BE91_RS22930, WP_000861334.1, WP_000969363.1, BE91_RS03650, WP_000068701.1, WP_000855625.1, WP_000737339.1, BE91_RS22990, BE91_RS15995, BE91_RS04780, BE91_RS17340, BE91_RS01380, WP_001434662.1, WP_000114234.1, BE91_RS00800, WP_000477808.1, WP_000482901.1, WP_000057871.1, BE91_RS03030, BE91_RS14795, WP_001199172.1

Subsystem: Miscellaneous